CoA synthesis in Escherichia coli DEC15C
Subsystem of AGORA2 Escherichia coli DEC15C, a genome-scale metabolic model of Escherichia coli DEC15C, version 2.01. It holds 13 reactions and 11 genes.

- ATP + pantetheine ⇌ ADP + proton + Pantetheine 4-phosphate in the cytosol. ATP:Pantothenate 4-Phosphotransferase (EC 2.7.1.33), encoded by 868208.3.4524_7.peg.
- ATP + proton + Pantetheine 4-phosphate → Dephospho-CoA + Diphosphate in the cytosol. Phosphopantetheine Adenylyltransferase (Ec 2.7.7.3), encoded by 868208.3.4047_15.peg.
- ATP + Dephospho-CoA → ADP + Coenzyme A + proton in the cytosol. Dephospho Coenzyme A Kinase (EC 2.7.1.24), encoded by 868208.3.5102_12.peg.
- 2-Dehydropantoate ⇌ 3-methyl-2-oxobutanoate + formaldehyde in the cytosol. 2 dehydropantoate formaldehyde lyase 3 methyl 2 oxobutanoate forming, encoded by BE64_RS02750.
- 3-methyl-2-oxobutanoate + Water + 5,10-Methylenetetrahydrofolate → 2-Dehydropantoate + 5,6,7,8-Tetrahydrofolate in the cytosol. 3-methyl-2-oxobutanoate hydroxymethyltransferase (EC 2.1.2.11), encoded by 868208.3.5133.peg.
- 2-Dehydropantoate + proton + Nicotinamide adenine dinucleotide phosphate - reduced → Nicotinamide adenine dinucleotide phosphate + (R)-Pantoate in the cytosol. 2-dehydropantoate 2-reductase (EC 1.1.1.169), encoded by 868208.3.245.peg.
- beta-alanine + ATP + (R)-Pantoate → AMP + proton + (R)-Pantothenate + Diphosphate in the cytosol. pantothenate synthase (EC 6.3.2.1), encoded by 868208.3.5132.peg.
- ATP + (R)-Pantothenate → D-4-Phosphopantothenate + ADP + proton in the cytosol. Pantothenate Kinase (EC 2.7.1.33), encoded by 868208.3.4524_7.peg.
- D-4-Phosphopantothenate + ATP + L-cysteine → N-((R)-4-Phosphopantothenoyl)-L-cysteine + AMP + proton + Diphosphate in the cytosol. Phosphopantothenate-Cysteine Ligase (EC 6.3.2.-, 6.3.2.5), encoded by BE64_RS05135.
- N-((R)-4-Phosphopantothenoyl)-L-cysteine + proton → Carbon dioxide + Pantetheine 4-phosphate in the cytosol. Phosphopantothenoylcysteine Decarboxylase (EC 4.1.1.36), encoded by 868208.3.4052.peg.
- D-4-Phosphopantothenate + CTP + L-cysteine → N-((R)-4-Phosphopantothenoyl)-L-cysteine + CMP + proton + Diphosphate in the cytosol. (R)-4-Phosphopantothenate:L-Cysteine Ligase Ec:6.3.2.5, encoded by 868208.3.4052.peg.
- apoprotein + Coenzyme A → acyl carrier protein + proton + adenosine 3,5-bismonophosphate(4-) in the cytosol. acyl-carrier protein synthase (EC 2.7.8.7), encoded by BE64_RS10510.
- acyl carrier protein + Water → apoprotein + proton + Pantetheine 4-phosphate in the cytosol. [acyl-carrier-protein] phosphodiesterase (EC 3.1.4.14), encoded by BE64_RS22495.

Genes: BE64_RS02750, BE64_RS10510, BE64_RS22495, 868208.3.5102_12.peg, 868208.3.245.peg, 868208.3.5133.peg, 868208.3.5132.peg, 868208.3.4524_7.peg, 868208.3.4052.peg, BE64_RS05135, 868208.3.4047_15.peg